Nicotinate and nicotinamide metabolism in Rothia mucilaginosa (strain DY-18)
Subsystem of Path2Models BMID000000141962, a genome-scale metabolic model of Rothia mucilaginosa (strain DY-18). It holds 17 reactions and 13 genes.
The model assigns no subsystems; reactions are grouped by the KEGG pathway of their KEGG reaction, so a group may be only a fragment of its pathway. Arrows are two-way because the pipeline did not curate directions.

reaction | equation | compartment | EC | gene rule | PMID
MNXR55085_i: L-aspartate:oxygen oxidoreductase | H(+) + hydrogen peroxide + Iminoaspartate ⇌ dioxygen + L-aspartate(1-) | intracellular | 1.4.3.16 | MetaCyc_GH63_1616_MONOMER | -
MNXR55871_i: glycerone phosphate:iminosuccinate alkyltransferase (cyclizing) | Iminoaspartate + glycerone phosphate ⇌ 2 H2O + quinolinate(2-) + phosphate | intracellular | 2.5.1.72 | - | -
MNXR55770_i: Nicotinate-nucleotide:pyrophosphate phosphoribosyltransferase (carboxylating) | 2 H(+) + 5-phosphoribosyl diphosphate + quinolinate(2-) ⇌ diphosphate(3-) + CO(2) + nicotinate beta-D-ribonucleotide | intracellular | 2.4.2.19 | - | -
MNXR1659_i: Deamino-NAD+ nucleotidohydrolase | H2O + deamido-NAD(2-) ⇌ 2 H(+) + AMP + nicotinate beta-D-ribonucleotide | intracellular | 3.6.1.22, 3.6.1.9 | RMDY18_05940 | -
MNXR3836_i: ATP:nicotinamide-nucleotide adenylyltransferase | H(+) + nicotinate beta-D-ribonucleotide + ATP ⇌ diphosphate(3-) + deamido-NAD(2-) | intracellular | 2.7.7.1, 2.7.7.18 | RMDY18_09020 or MetaCyc_GH63_889_MONOMER | -
MNXR3769_i: deamido-NAD+:ammonia ligase (AMP-forming) | H(+) + diphosphate(3-) + AMP + NAD(+) ⇌ NH4(+) + ATP + deamido-NAD(2-) | intracellular | 6.3.1.5, 6.3.5.1 | RMDY18_18860 or MetaCyc_GH63_1858_MONOMER | -
MNXR33034_i: Deamido-NAD+:L-glutamine amido-ligase (AMP-forming) | H2O + ATP + deamido-NAD(2-) + L-glutamine zwitterion ⇌ H(+) + diphosphate(3-) + AMP + NAD(+) + L-glutamate | intracellular | 6.3.1.5, 6.3.5.1 | RMDY18_18860 or MetaCyc_GH63_1858_MONOMER | -
MNXR3745_i: NAD+ phosphohydrolase | H2O + NAD(+) ⇌ 2 H(+) + AMP + beta-nicotinamide D-ribonucleotide | intracellular | 3.6.1.22, 3.6.1.9, 6.5.1.2 | RMDY18_05940 | -
MNXR3827_i: ATP:nicotinamide-nucleotide adenylyltransferase | H(+) + ATP + beta-nicotinamide D-ribonucleotide ⇌ diphosphate(3-) + NAD(+) | intracellular | 2.7.7.1, 2.7.7.18 | RMDY18_09020 | -
MNXR3759_i: ATP:NAD+ 2'-phosphotransferase | H(+) + NADP(+) + ADP ⇌ ATP + NAD(+) | intracellular | 2.7.1.23 | RMDY18_14080 | -
MNXR3771_i: NADPH:NAD+ oxidoreductase | NADPH + NAD(+) ⇌ NADH(2-) + NADP(+) | intracellular | 1.6.1.1, 1.6.1.2 | RMDY18_14080 or MetaCyc_GH63_331_MONOMER | -
MNXR3767_i: NADP+ 2'-phosphohydrolase | H2O + NADP(+) ⇌ NAD(+) + phosphate | intracellular | 3.1.3.- | - | -
MNXR3760_i: NAD nucleosidase, mitochondrial | H2O + NAD(+) ⇌ H(+) + nicotinamide + ADP-D-ribose | intracellular | 3.2.2.5, 3.2.2.6, 3.5.1.- | - | -
MNXR3835_i: Nicotinamide amidohydrolase | H2O + nicotinamide ⇌ NH4(+) + nicotinate | intracellular | 3.5.1.19 | RMDY18_12720 or MetaCyc_GH63_1249_MONOMER | -
MNXR55749_i: Nicotinate D-ribonucleotide:diphosphate phosphoribosyltransferase | H(+) + nicotinate + 5-phosphoribosyl diphosphate ⇌ diphosphate(3-) + nicotinate beta-D-ribonucleotide | intracellular | 2.4.2.11 | RMDY18_12700 or MetaCyc_GH63_1247_MONOMER | -
MNXR3828_i: Nicotinamide-D-ribonucleotide amidohydrolase | H2O + beta-nicotinamide D-ribonucleotide ⇌ NH4(+) + nicotinate beta-D-ribonucleotide | intracellular | 3.5.1.42 | MetaCyc_GH63_1434_MONOMER | -
MNXR55768_i: Nicotinamide D-ribonucleotide phosphoribohydrolase | H2O + beta-nicotinamide D-ribonucleotide ⇌ H(+) + nicotinamide + D-ribose 5-phosphate | intracellular | 3.2.2.14 | - | -

Genes: RMDY18_05940, RMDY18_09020, MetaCyc_GH63_889_MONOMER, RMDY18_18860, MetaCyc_GH63_1858_MONOMER, RMDY18_12700, MetaCyc_GH63_1247_MONOMER, RMDY18_12720, MetaCyc_GH63_1249_MONOMER, RMDY18_14080, MetaCyc_GH63_331_MONOMER, MetaCyc_GH63_1616_MONOMER, MetaCyc_GH63_1434_MONOMER